Metabolic pathways - Cognaticolwellia beringensis (part 9 of 9)
KEGG pathway cber01100
Organism: Cognaticolwellia beringensis (Prokaryotes > Bacteria > other Gammaproteobacteria > Cognaticolwellia)
The steps and any description are KEGG's general ones. This genome's genes are matched to them by orthology.

[Further reactions]
- Glutathione <=> Cys-Gly. Glutathione + H2O <=> Cys-Gly + L-Glutamate (R00494, EC 3.4.19.13). Catalysed by gamma-glutamyltranspeptidase / glutathione hydrolase: ggt (B5D82_04130), ggt (B5D82_19710).
- Cys-Gly <=> Glycine + L-Cysteine. Cys-Gly + H2O <=> L-Cysteine + Glycine (R00899, EC 3.4.11.1, 3.4.11.2, 3.4.11.23, 3.4.13.-). Catalysed by leucyl aminopeptidase: B5D82_00745; aminopeptidase N: pepN (B5D82_14575), B5D82_18415; dipeptidase D: B5D82_02595, B5D82_07430; PepB aminopeptidase: B5D82_11470.
- Glutathione <=> (5-L-Glutamyl)-L-amino acid. Glutathione + L-Amino acid <=> Cys-Gly + (5-L-Glutamyl)-L-amino acid (R01262, EC 2.3.2.2). Catalysed by gamma-glutamyltranspeptidase / glutathione hydrolase: ggt.
- Glutathione <=> R-S-Glutathione. RX + Glutathione <=> Halide + R-S-Glutathione (R03522, EC 2.5.1.18). Catalysed by glutathione S-transferase: B5D82_01260, B5D82_11560, B5D82_15925, B5D82_17400.
- R-S-Glutathione <=> R-S-Cysteinylglycine. R-S-Glutathione + H2O <=> R-S-Cysteinylglycine + L-Glutamate (R03916, EC 2.3.2.2). Catalysed by gamma-glutamyltranspeptidase / glutathione hydrolase: ggt.
- R-S-Cysteinylglycine <=> S-Substituted L-cysteine. R-S-Cysteinylglycine + H2O <=> S-Substituted L-cysteine + Glycine (R04951, EC 3.4.11.1, 3.4.11.2, 3.4.11.23, 3.4.13.-). Catalysed by leucyl aminopeptidase: B5D82_00745; aminopeptidase N: pepN, B5D82_18415; dipeptidase D: B5D82_02595, B5D82_07430; PepB aminopeptidase: B5D82_11470.
- Glutathione disulfide <=> Glutathione. 2 Glutathione + NADP+ <=> Glutathione disulfide + NADPH + H+ (R00115, EC 1.8.1.7). Catalysed by glutathione reductase (NADPH): B5D82_07835.
- Glutathione <=> 5-Oxoproline + Cys-Gly. Glutathione <=> Cys-Gly + 5-Oxoproline (R11861, EC 4.3.2.7). Catalysed by glutathione-specific gamma-glutamylcyclotransferase: B5D82_11100.
- Glutathione disulfide <=> Glutathione. Hydrogen peroxide + 2 Glutathione <=> Glutathione disulfide + 2 H2O (R00274, EC 1.11.1.9). Catalysed by glutathione peroxidase: B5D82_00720, B5D82_05120.
- Glutathione disulfide <=> Glutathione. 2 Glutathione + ROOH <=> Glutathione disulfide + H2O + ROH (R12578, EC 1.11.1.27). Catalysed by glutathione-dependent peroxiredoxin: B5D82_07165; glutaredoxin/glutathione-dependent peroxiredoxin: B5D82_07855.
- Nitroalkane <=> Nitrite. Ethylnitronate + Oxygen + Reduced FMN <=> Acetaldehyde + Nitrite + FMN + H2O (R00025, EC 1.13.12.16). Catalysed by nitronate monooxygenase: B5D82_05435.
- Peptide <=> L-Proline. Peptide + H2O <=> L-Proline + Peptide (R00135, EC 3.4.11.5). Catalysed by proline iminopeptidase: pip (B5D82_05230), pip (B5D82_10210).
- 4-Hydroxy-2-oxoglutarate <=> Glyoxylate. 4-Hydroxy-2-oxoglutarate <=> Pyruvate + Glyoxylate (R00470, EC 4.1.3.42). Catalysed by 2-dehydro-3-deoxyphosphogluconate aldolase / (4S)-4-hydroxy-2-oxoglutarate aldolase: B5D82_13315, B5D82_17035.
- L-Asparagine <=> L-Aspartate. L-Asparagine + H2O <=> L-Aspartate + Ammonia (R00485, EC 3.5.1.1). Catalysed by L-asparaginase: B5D82_17335; L-asparaginase / beta-aspartyl-peptidase: B5D82_15515.
- L-Asparagine <=> L-Aspartate. ATP + L-Aspartate + L-Glutamine + H2O <=> AMP + Diphosphate + L-Asparagine + L-Glutamate (R00578, EC 6.3.5.4). Catalysed by asparagine synthase (glutamine-hydrolysing): asnB (B5D82_18370).
- ITP <=> IMP. ITP + H2O <=> IMP + Diphosphate (R00720, EC 3.6.1.66). Catalysed by XTP/dITP diphosphohydrolase: B5D82_03905; nucleoside triphosphate diphosphatase: B5D82_12035.
- ITP <=> IDP. ATP + IDP <=> ADP + ITP (R00722, EC 2.7.4.6). Catalysed by nucleoside-diphosphate kinase: B5D82_11845.
- Ethanol <=> Acetaldehyde. Ethanol + NAD+ <=> Acetaldehyde + NADH + H+ (R00754, EC 1.1.1.1). Catalysed by S-(hydroxymethyl)glutathione dehydrogenase / alcohol dehydrogenase: B5D82_18960.
- Mannitol <=> D-Fructose. Mannitol + NAD+ <=> D-Fructose + NADH + H+ (R00868, EC 1.1.1.67). Catalysed by mannitol 2-dehydrogenase: B5D82_05570.
- ADP-ribose <=> D-Ribose 5-phosphate. ADP-ribose + H2O <=> AMP + D-Ribose 5-phosphate (R01054, EC 3.6.1.13, 3.6.1.-). Catalysed by ADP-ribose diphosphatase: B5D82_12665; ADP compounds hydrolase: B5D82_10550.
- Butanal <=> Butanoyl-CoA. Butanal + CoA + NAD+ <=> Butanoyl-CoA + NADH + H+ (R01172, EC 1.2.1.10, 1.2.1.87). Catalysed by acetaldehyde/propanal dehydrogenase: B5D82_11265.
- O-Acetyl-L-homoserine <=> L-Homocysteine. O-Acetyl-L-homoserine + Hydrogen sulfide <=> L-Homocysteine + Acetate (R01287, EC 2.5.1.49). Catalysed by O-acetylhomoserine (thiol)-lyase: B5D82_19395.
- Cob(I)alamin <=> Cobamide coenzyme. ATP + Cob(I)alamin <=> Triphosphate + Cobamide coenzyme (R01492, EC 2.5.1.17). Catalysed by cob(I)alamin adenosyltransferase: cobO.
- Deoxycytidine <=> dCMP. dCMP + H2O <=> Deoxycytidine + Orthophosphate (R01664, EC 3.1.3.5, 3.1.3.89). Catalysed by 5'/3'-nucleotidase: B5D82_03060; 5'-deoxynucleotidase: B5D82_18750.
- Pyridoxal <=> Pyridoxamine. Pyridoxamine + H2O + Oxygen <=> Pyridoxal + Ammonia + Hydrogen peroxide (R01710, EC 1.4.3.5). Catalysed by pyridoxamine 5'-phosphate oxidase: pdxH.
- Pyridoxal <=> Pyridoxine. Pyridoxine + Oxygen <=> Pyridoxal + Hydrogen peroxide (R01711, EC 1.4.3.5). Catalysed by pyridoxamine 5'-phosphate oxidase: pdxH.
- (R)-S-Lactoylglutathione <=> (R)-Lactate. (R)-S-Lactoylglutathione + H2O <=> Glutathione + (R)-Lactate (R01736, EC 3.1.2.6). Catalysed by hydroxyacylglutathione hydrolase: B5D82_04075, gloB (B5D82_18355).
- 2-Keto-D-gluconic acid <=> D-Gluconic acid. D-Gluconic acid + FAD <=> 2-Keto-D-gluconic acid + FADH2 (R01741, EC 1.1.99.3). Catalysed by gluconate 2-dehydrogenase gamma chain: B5D82_07500.
- O-Acetyl-L-homoserine <=> L-Homoserine. Acetyl-CoA + L-Homoserine <=> CoA + O-Acetyl-L-homoserine (R01776, EC 2.3.1.31). Catalysed by homoserine O-succinyltransferase/O-acetyltransferase: B5D82_14175.
- O-Acetyl-L-homoserine <=> L-Homocysteine. O-Acetyl-L-homoserine + Thiosulfate + Thioredoxin + H+ <=> L-Homocysteine + Sulfite + Thioredoxin disulfide + Acetate (R02026). Catalysed by cystathionine gamma-synthase: metB; O-acetylhomoserine (thiol)-lyase: B5D82_19395.
- Imidazole-4-acetaldehyde <=> Imidazole-4-acetate. Imidazole-4-acetaldehyde + NAD+ + H2O <=> Imidazole-4-acetate + NADH + H+ (R04065, EC 1.2.1.3). Catalysed by aldehyde dehydrogenase (NAD+): B5D82_00650, B5D82_16425.
- Nicotinamide-beta-riboside <=> Nicotinamide. Nicotinamide-beta-riboside + Orthophosphate <=> Nicotinamide + alpha-D-Ribose 1-phosphate (R02294, EC 2.4.2.1). Catalysed by purine-nucleoside phosphorylase: deoD.
- Nicotinamide-beta-riboside <=> Nicotinamide D-ribonucleotide. Nicotinamide D-ribonucleotide + H2O <=> Nicotinamide-beta-riboside + Orthophosphate (R02323, EC 3.1.3.5). Catalysed by 5'/3'-nucleotidase: B5D82_03060.
- Nicotinamide D-ribonucleotide <=> NAD+. NAD+ + H2O <=> AMP + Nicotinamide D-ribonucleotide (R00103, EC 3.6.1.22, 3.6.1.9). Catalysed by NAD+ diphosphatase: B5D82_14615; nucleoside triphosphate diphosphatase: B5D82_12035.
- Nicotinamide D-ribonucleotide <=> NAD+. ATP + Nicotinamide D-ribonucleotide <=> Diphosphate + NAD+ (R00137, EC 2.7.7.18). Catalysed by nicotinate-nucleotide adenylyltransferase: B5D82_02300.
- Deoxycytidine <=> Deoxyuridine. Deoxycytidine + H2O <=> Deoxyuridine + Ammonia (R02485, EC 3.5.4.5). Catalysed by cytidine deaminase: B5D82_18260.
- Deoxyuridine <=> dUMP. ATP + Deoxyuridine <=> ADP + dUMP (R02099, EC 2.7.1.21). Catalysed by thymidine kinase: B5D82_18250.
- Deoxyuridine <=> dUMP. dUMP + H2O <=> Deoxyuridine + Orthophosphate (R02102, EC 3.1.3.5, 3.1.3.89). Catalysed by 5'/3'-nucleotidase: B5D82_03060; 5'-deoxynucleotidase: B5D82_18750.
- Deoxyuridine <=> Uracil. Deoxyuridine + Orthophosphate <=> Uracil + 2-Deoxy-D-ribose 1-phosphate (R02484, EC 2.4.2.4, 2.4.2.1). Catalysed by thymidine phosphorylase: B5D82_17450, deoA; purine-nucleoside phosphorylase: deoD.
- (R)-Lactaldehyde <=> Methylglyoxal. (R)-Lactaldehyde + NAD+ <=> Methylglyoxal + NADH + H+ (R02527, EC 1.1.1.79). Catalysed by glyoxylate/hydroxypyruvate reductase: B5D82_13425.
- (R)-S-Lactoylglutathione <=> Methylglyoxal. (R)-S-Lactoylglutathione <=> Glutathione + Methylglyoxal (R02530, EC 4.4.1.5). Catalysed by lactoylglutathione lyase: B5D82_16485.
- beta-D-Fructose 6-phosphate <=> alpha-D-Glucose 6-phosphate. alpha-D-Glucose 6-phosphate <=> beta-D-Fructose 6-phosphate (R02740, EC 5.3.1.9). Catalysed by glucose-6-phosphate isomerase: B5D82_01955, B5D82_05550, B5D82_14875.
- 2-Deoxy-D-ribose 1-phosphate <=> 2-Deoxy-D-ribose 5-phosphate (R02749, EC 5.4.2.7). Catalysed by phosphopentomutase: B5D82_18230.
- 2-Deoxy-D-ribose 5-phosphate <=> D-Glyceraldehyde 3-phosphate. 2-Deoxy-D-ribose 5-phosphate <=> D-Glyceraldehyde 3-phosphate + Acetaldehyde (R01066, EC 4.1.2.4). Catalysed by deoxyribose-phosphate aldolase: B5D82_18245.
- 3-Oxoacyl-[acyl-carrier protein] <=> (3R)-3-Hydroxyacyl-[acyl-carrier protein]. (3R)-3-Hydroxyacyl-[acyl-carrier protein] + NADP+ <=> 3-Oxoacyl-[acyl-carrier protein] + NADPH + H+ (R02767, EC 1.1.1.100). Catalysed by 3-oxoacyl-[acyl-carrier protein] reductase: B5D82_03530, fabG, B5D82_11115, B5D82_11200, B5D82_11340.
- (3R)-3-Hydroxyacyl-[acyl-carrier protein] <=> trans-2,3-Dehydroacyl-[acyl-carrier protein]. (3R)-3-Hydroxyacyl-[acyl-carrier protein] <=> trans-2,3-Dehydroacyl-[acyl-carrier protein] + H2O (R10208, EC 4.2.1.59). Catalysed by 3-hydroxyacyl-[acyl-carrier protein] dehydratase / trans-2-decenoyl-[acyl-carrier protein] isomerase: B5D82_18695; 3-hydroxyacyl-[acyl-carrier-protein] dehydratase: fabZ.
- UDP-N-acetylmuramoyl-L-alanine <=> UDP-N-acetylmuramoyl-L-alanyl-D-glutamate. ATP + UDP-N-acetylmuramoyl-L-alanine + D-Glutamate <=> ADP + Orthophosphate + UDP-N-acetylmuramoyl-L-alanyl-D-glutamate (R02783, EC 6.3.2.9). Catalysed by UDP-N-acetylmuramoylalanine--D-glutamate ligase: murD (B5D82_00385).
- UDP-N-acetylmuramoyl-L-alanyl-gamma-D-glutamyl-L-lysine <=> UDPMurNAc(oyl-L-Ala-D-gamma-Glu-L-Lys-D-Ala-D-Ala). ATP + UDP-N-acetylmuramoyl-L-alanyl-gamma-D-glutamyl-L-lysine + D-Alanyl-D-alanine <=> ADP + Orthophosphate + UDPMurNAc(oyl-L-Ala-D-gamma-Glu-L-Lys-D-Ala-D-Ala) (R04573, EC 6.3.2.10). Catalysed by UDP-N-acetylmuramoyl-tripeptide--D-alanyl-D-alanine ligase: murF.
- UDPMurNAc(oyl-L-Ala-D-gamma-Glu-L-Lys-D-Ala-D-Ala) <=> MurAc(oyl-L-Ala-D-gamma-Glu-L-Lys-D-Ala-D-Ala)-diphospho-undecaprenol. UDPMurNAc(oyl-L-Ala-D-gamma-Glu-L-Lys-D-Ala-D-Ala) + di-trans,poly-cis-Undecaprenyl phosphate <=> UMP + MurAc(oyl-L-Ala-D-gamma-Glu-L-Lys-D-Ala-D-Ala)-diphospho-undecaprenol (R05629, EC 2.7.8.13). Catalysed by phospho-N-acetylmuramoyl-pentapeptide-transferase: B5D82_00380.
- MurAc(oyl-L-Ala-D-gamma-Glu-L-Lys-D-Ala-D-Ala)-diphospho-undecaprenol <=> Undecaprenyl-diphospho-N-acetylmuramoyl-(N-acetylglucosamine)-L-alanyl-gamma-D-glutamyl-L-lysyl-D-alanyl-D-alanine. MurAc(oyl-L-Ala-D-gamma-Glu-L-Lys-D-Ala-D-Ala)-diphospho-undecaprenol + UDP-N-acetyl-alpha-D-glucosamine <=> Undecaprenyl-diphospho-N-acetylmuramoyl-(N-acetylglucosamine)-L-alanyl-gamma-D-glutamyl-L-lysyl-D-alanyl-D-alanine + UDP (R05662, EC 2.4.1.227). Catalysed by UDP-N-acetylglucosamine--N-acetylmuramyl-(pentapeptide) pyrophosphoryl-undecaprenol N-acetylglucosamine transferase: murG.
- XTP <=> Xanthosine 5'-phosphate. XTP + H2O <=> Xanthosine 5'-phosphate + Diphosphate (R02720, EC 3.6.1.66). Catalysed by XTP/dITP diphosphohydrolase: B5D82_03905.
- Pantetheine <=> Pantetheine 4'-phosphate. ATP + Pantetheine <=> ADP + Pantetheine 4'-phosphate (R02971, EC 2.7.1.33). Catalysed by type III pantothenate kinase: B5D82_09175.
- Leukotriene B4 <=> Leukotriene A4. Leukotriene A4 + H2O <=> Leukotriene B4 (R03057, EC 3.3.2.6). Catalysed by leukotriene-A4 hydrolase: B5D82_15200.
- UDP-N-acetylmuramoyl-L-alanine <=> UDP-N-acetylmuramate. ATP + UDP-N-acetylmuramate + L-Alanine <=> ADP + Orthophosphate + UDP-N-acetylmuramoyl-L-alanine (R03193, EC 6.3.2.8). Catalysed by UDP-N-acetylmuramate--alanine ligase: B5D82_00400.
- O-Acetyl-L-homoserine <=> L-Cystathionine. O-Acetyl-L-homoserine + L-Cysteine <=> L-Cystathionine + Acetate (R03217, EC 2.5.1.48). Catalysed by cystathionine gamma-synthase: metB.
- 4-Trimethylammoniobutanal <=> 4-Trimethylammoniobutanoate. 4-Trimethylammoniobutanal + NAD+ + H2O <=> 4-Trimethylammoniobutanoate + NADH + H+ (R03283, EC 1.2.1.3). Catalysed by aldehyde dehydrogenase (NAD+): B5D82_00650, B5D82_16425.
- 3'-AMP <=> Adenosine. 3'-AMP + H2O <=> Adenosine + Orthophosphate (R01562, EC 3.1.3.6). Catalysed by 5'/3'-nucleotidase: B5D82_03060.
- 3'-UMP <=> Uridine. 3'-UMP + H2O <=> Uridine + Orthophosphate (R01877, EC 3.1.3.6). Catalysed by 5'/3'-nucleotidase: B5D82_03060.
- Carbamate <=> Carbamoyl phosphate. ATP + Carbamate <=> ADP + Carbamoyl phosphate (R01395, EC 6.3.5.5). Catalysed by carbamoyl-phosphate synthase large subunit: carB; carbamoyl-phosphate synthase small subunit: B5D82_05635.
- L-Selenocysteine <=> L-Alanine + Hydrogen selenide. L-Selenocysteine + Reduced acceptor <=> Hydrogen selenide + L-Alanine + Acceptor (R03599, EC 4.4.1.16). Catalysed by cysteine desulfurase / selenocysteine lyase: B5D82_16590.
- Glutaminyl-tRNA <=> L-Glutamine. ATP + L-Glutamine + tRNA(Gln) <=> AMP + Diphosphate + Glutaminyl-tRNA (R03652, EC 6.1.1.18). Catalysed by glutaminyl-tRNA synthetase: B5D82_15675.
- 3'-CMP <=> Cytidine. 3'-CMP + H2O <=> Cytidine + Orthophosphate (R02370, EC 3.1.3.6). Catalysed by 5'/3'-nucleotidase: B5D82_03060.
- 2-Hydroxyglutarate <=> 2-Hydroxyglutaryl-CoA. Acetyl-CoA + 2-Hydroxyglutarate <=> Acetate + 2-Hydroxyglutaryl-CoA (R04000, EC 2.8.3.12). Catalysed by glutaconate CoA-transferase, subunit B: B5D82_11150.
- 3-Hydroxyisovaleryl-CoA <=> 3-Methylcrotonyl-CoA. 3-Hydroxyisovaleryl-CoA <=> 3-Methylcrotonyl-CoA + H2O (R04137, EC 4.2.1.17). Catalysed by enoyl-CoA hydratase: B5D82_11035; 3-hydroxyacyl-CoA dehydrogenase / enoyl-CoA hydratase / 3-hydroxybutyryl-CoA epimerase: B5D82_02050; 3-hydroxyacyl-CoA dehydrogenase / enoyl-CoA hydratase / 3-hydroxybutyryl-CoA epimerase / enoyl-CoA isomerase: B5D82_10725.
- (2S,3S)-3-Hydroxy-2-methylbutanoyl-CoA <=> 2-Methylacetoacetyl-CoA. (2S,3S)-3-Hydroxy-2-methylbutanoyl-CoA + NAD+ <=> 2-Methylacetoacetyl-CoA + NADH + H+ (R04203, EC 1.1.1.35). Catalysed by 3-hydroxyacyl-CoA dehydrogenase / enoyl-CoA hydratase / 3-hydroxybutyryl-CoA epimerase: B5D82_02050; 3-hydroxyacyl-CoA dehydrogenase / enoyl-CoA hydratase / 3-hydroxybutyryl-CoA epimerase / enoyl-CoA isomerase: B5D82_10725.
- (2S,3S)-3-Hydroxy-2-methylbutanoyl-CoA <=> 2-Methylbut-2-enoyl-CoA. (2S,3S)-3-Hydroxy-2-methylbutanoyl-CoA <=> 2-Methylbut-2-enoyl-CoA + H2O (R04204, EC 4.2.1.17). Catalysed by enoyl-CoA hydratase: B5D82_11035; 3-hydroxyacyl-CoA dehydrogenase / enoyl-CoA hydratase / 3-hydroxybutyryl-CoA epimerase: B5D82_02050; 3-hydroxyacyl-CoA dehydrogenase / enoyl-CoA hydratase / 3-hydroxybutyryl-CoA epimerase / enoyl-CoA isomerase: B5D82_10725.
- 2-Methylbut-2-enoyl-CoA <=> (S)-2-Methylbutanoyl-CoA. (S)-2-Methylbutanoyl-CoA + Acceptor <=> 2-Methylbut-2-enoyl-CoA + Reduced acceptor (R03172, EC 1.3.8.7). Catalysed by acyl-CoA dehydrogenase: B5D82_17950.
- 5-Hydroxyindoleacetaldehyde <=> 5-Hydroxyindoleacetate. 5-Hydroxyindoleacetaldehyde + NAD+ + H2O <=> 5-Hydroxyindoleacetate + H+ + NADH (R04903, EC 1.2.1.3). Catalysed by aldehyde dehydrogenase (NAD+): B5D82_00650, B5D82_16425.
- L-Selenocysteine <=> L-Selenocystathionine. O-Phosphorylhomoserine + L-Selenocysteine <=> L-Selenocystathionine + Orthophosphate (R04944, EC 2.5.1.48). Catalysed by cystathionine gamma-synthase: metB.
- L-Selenocystathionine <=> Selenohomocysteine. L-Selenocystathionine + H2O <=> Selenohomocysteine + Ammonia + Pyruvate (R04941, EC 4.4.1.13). Catalysed by cysteine-S-conjugate beta-lyase: B5D82_18285.
- Selenohomocysteine <=> L-Selenomethionine. Selenohomocysteine + 5-Methyltetrahydropteroyltri-L-glutamate <=> L-Selenomethionine + Tetrahydropteroyltri-L-glutamate (R09365, EC 2.1.1.13, 2.1.1.14). Catalysed by 5-methyltetrahydrofolate--homocysteine methyltransferase: B5D82_14180; 5-methyltetrahydropteroyltriglutamate--homocysteine methyltransferase: B5D82_13410.
- L-Selenomethionine <=> Methaneselenol. L-Selenomethionine + H2O <=> Methaneselenol + Ammonia + 2-Oxobutanoate (R04770, EC 4.4.1.11). Catalysed by methionine-gamma-lyase: megL.
- L-Selenomethionine <=> Selenomethionyl-tRNA(Met). ATP + L-Selenomethionine + tRNA(Met) <=> AMP + Diphosphate + Selenomethionyl-tRNA(Met) (R04773, EC 6.1.1.10). Catalysed by methionyl-tRNA synthetase: metG (B5D82_04610).
- L-Selenocysteine <=> L-Selenocystathionine. O-Succinyl-L-homoserine + L-Selenocysteine <=> L-Selenocystathionine + Succinate (R04946, EC 2.5.1.48). Catalysed by cystathionine gamma-synthase: metB.
- Guanosine 3'-phosphate <=> Guanosine. Guanosine 3'-phosphate + H2O <=> Guanosine + Orthophosphate (R02148, EC 3.1.3.6). Catalysed by 5'/3'-nucleotidase: B5D82_03060.
- Ethanol <=> Acetaldehyde. Ethanol + 2 Ferricytochrome c <=> 2 Ferrocytochrome c + Acetaldehyde + 2 H+ (R05198, EC 1.1.2.8). Catalysed by alcohol dehydrogenase (cytochrome c): B5D82_05295.
- trans-3-Chloroacrylic acid <=> trans-3-Chloroallyl aldehyde. trans-3-Chloroallyl aldehyde + H2O <=> trans-3-Chloroacrylic acid + 2 H+ (R05237, EC 1.2.1.3). Catalysed by aldehyde dehydrogenase (NAD+): B5D82_00650, B5D82_16425.
- trans-3-Chloroallyl aldehyde <=> trans-3-Chloro-2-propene-1-ol. trans-3-Chloro-2-propene-1-ol + NAD+ <=> trans-3-Chloroallyl aldehyde + NADH + H+ (R05233, EC 1.1.1.1). Catalysed by S-(hydroxymethyl)glutathione dehydrogenase / alcohol dehydrogenase: B5D82_18960.
- cis-3-Chloroacrylic acid <=> cis-3-Chloroallyl aldehyde. cis-3-Chloroallyl aldehyde + H2O <=> cis-3-Chloroacrylic acid + 2 H+ (R05238, EC 1.2.1.3). Catalysed by aldehyde dehydrogenase (NAD+): B5D82_00650, B5D82_16425.
- cis-3-Chloroallyl aldehyde <=> cis-3-Chloro-2-propene-1-ol. cis-3-Chloro-2-propene-1-ol + NAD+ <=> cis-3-Chloroallyl aldehyde + NADH + H+ (R05234, EC 1.1.1.1). Catalysed by S-(hydroxymethyl)glutathione dehydrogenase / alcohol dehydrogenase: B5D82_18960.
- Chloroacetic acid <=> Chloroacetaldehyde. Chloroacetaldehyde + NAD+ + H2O <=> Chloroacetic acid + NADH + H+ (R05286, EC 1.2.1.3). Catalysed by aldehyde dehydrogenase (NAD+): B5D82_00650, B5D82_16425.
- Chloroacetaldehyde <=> 2-Chloroethanol. 2-Chloroethanol + 2 Ferricytochrome c <=> Chloroacetaldehyde + 2 Ferrocytochrome c + 2 H+ (R05285, EC 1.1.2.8). Catalysed by alcohol dehydrogenase (cytochrome c): B5D82_05295.
- Chloroacetic acid <=> Glycolate. Chloroacetic acid + H2O <=> Glycolate + Hydrochloric acid (R05287, EC 3.8.1.2). Catalysed by 2-haloacid dehalogenase: B5D82_07890.
- Adipyl-CoA <=> 5-Carboxy-2-pentenoyl-CoA. Adipyl-CoA + FAD <=> 5-Carboxy-2-pentenoyl-CoA + FADH2 (R06943, EC 1.3.99.-). Catalysed by acyl-CoA dehydrogenase: B5D82_05395.
- cis-2-Chloro-4-carboxymethylenebut-2-en-1,4-olide <=> 2-Chloromaleylacetate. cis-2-Chloro-4-carboxymethylenebut-2-en-1,4-olide + H2O <=> 2-Chloromaleylacetate (R05511, EC 3.1.1.45). Catalysed by carboxymethylenebutenolidase: B5D82_05265.
- Reduced riboflavin <=> Riboflavin. Reduced riboflavin + NADP+ <=> Riboflavin + NADPH + H+ (R05707, EC 1.5.1.41). Catalysed by NAD(P)H-flavin reductase: B5D82_08560.
- L-Allothreonine <=> Glycine. L-Allothreonine <=> Glycine + Acetaldehyde (R06171, EC 4.1.2.48). Catalysed by threonine aldolase: B5D82_12045.
- 4-Fluoromuconolactone <=> 2-Maleylacetate. 4-Fluoromuconolactone + H2O <=> 2-Maleylacetate + Hydrofluoric acid (R08121, EC 3.1.1.45). Catalysed by carboxymethylenebutenolidase: B5D82_05265.
- Reduced riboflavin <=> Riboflavin. Reduced riboflavin + NAD+ <=> Riboflavin + NADH + H+ (R09750, EC 1.5.1.41). Catalysed by NAD(P)H-flavin reductase: B5D82_08560.
- Linamarin <=> Acetone cyanohydrin. Linamarin + H2O <=> Acetone cyanohydrin + beta-D-Glucose (R10040, EC 3.2.1.21). Catalysed by beta-glucosidase: B5D82_04375.
- (S)-2-Aminobutanoate <=> 2-Oxobutanoate. (S)-2-Aminobutanoate + 2-Oxoglutarate <=> 2-Oxobutanoate + L-Glutamate (R10991, EC 2.6.1.42). Catalysed by branched-chain amino acid aminotransferase: B5D82_08760.
- (S)-2-Aminobutanoate <=> gamma-L-Glutamyl-L-2-aminobutyrate. ATP + L-Glutamate + (S)-2-Aminobutanoate <=> ADP + Orthophosphate + gamma-L-Glutamyl-L-2-aminobutyrate (R10993, EC 6.3.2.2). Catalysed by glutamate---cysteine ligase: B5D82_01035, B5D82_18950.
- gamma-L-Glutamyl-L-2-aminobutyrate <=> Ophthalmate. ATP + gamma-L-Glutamyl-L-2-aminobutyrate + Glycine <=> ADP + Orthophosphate + Ophthalmate (R10994, EC 6.3.2.3). Catalysed by glutathione synthase: B5D82_03960.
- H. pylori KDO2-lipid IVA <=> Stearoyl-KDO2-lipid IVA. Octadecanoyl-[acyl-carrier protein] + H. pylori KDO2-lipid IVA <=> Stearoyl-KDO2-lipid IVA + Acyl-carrier protein (R12193, EC 2.3.1.-). Catalysed by Kdo2-lipid IVA lauroyltransferase/acyltransferase: B5D82_12630.
- Acyl-[acyl-carrier protein] <=> Acyl phosphate. Acyl-[acyl-carrier protein] + Orthophosphate <=> Acyl phosphate + Acyl-carrier protein (R12240, EC 2.3.1.274). Catalysed by phosphate acyltransferase: B5D82_18550.
- Daidzin <=> Daidzein. Daidzin + H2O <=> Daidzein + beta-D-Glucose (R13051, EC 3.2.1.21). Catalysed by beta-glucosidase: B5D82_04375.
- D-Cysteate <=> Pyruvate. D-Cysteate + H2O <=> Pyruvate + HSO3- + Ammonia (R13759). Catalysed by L-cysteate sulfo-lyase: B5D82_04565.
- Acyl-[acyl-carrier protein] + Malonyl-[acyl-carrier protein] <=> 3-Oxoacyl-[acyl-carrier protein] + CO2 + Acyl-carrier protein (R02768, EC 2.3.1.179, 2.3.1.41). Catalysed by 3-oxoacyl-[acyl-carrier-protein] synthase I: B5D82_13025; 3-oxoacyl-[acyl-carrier-protein] synthase II: fabF.

[Other genes on the map]
- ccoN (B5D82_05045): cytochrome-c oxidase, cbb3-type subunit I [K00404; EC 7.1.1.9]
- ccoO (B5D82_05040): cytochrome-c oxidase, cbb3-type subunit II [K00405]
- ccoP (B5D82_05030): cytochrome-c oxidase, cbb3-type subunit III [K00406]
- B5D82_05035: cbb3-type cytochrome c oxidase subunit 3 [K00407]
- petA (B5D82_06500): ubiquinol-cytochrome c reductase iron-sulfur subunit [K00411; EC 7.1.1.8]
- B5D82_06495: cytochrome b [K00412]
- B5D82_06490: cytochrome c1 [K00413]
- B5D82_10640: acyl-CoA desaturase [K00507; EC 1.14.19.1]
- B5D82_11220: hypothetical protein [K01822; EC 5.3.3.1]
- B5D82_08190: F0F1 ATP synthase subunit A [K02108]
- B5D82_08200: F0F1 ATP synthase subunit B [K02109]
- B5D82_08195: F0F1 ATP synthase subunit C [K02110]
- atpA (B5D82_08210): F0F1 ATP synthase subunit alpha [K02111; EC 7.1.2.2, 7.2.2.1]
- atpD (B5D82_08220): F0F1 ATP synthase subunit beta [K02112; EC 7.1.2.2, 7.2.2.1]
- B5D82_08205: F0F1 ATP synthase subunit delta [K02113]
- atpC (B5D82_08225): F0F1 ATP synthase subunit epsilon [K02114]
- B5D82_08215: F0F1 ATP synthase subunit gamma [K02115]
- B5D82_07600: cytochrome c oxidase assembly protein [K02258]
- ctaD (B5D82_07605): cytochrome c oxidase subunit I [K02274; EC 7.1.1.9]
- coxB (B5D82_07610): cytochrome c oxidase subunit II [K02275; EC 7.1.1.9]
- B5D82_07595: cytochrome c oxidase subunit 3 [K02276; EC 7.1.1.9]
- B5D82_00365: peptidoglycan glycosyltransferase FtsI [K03587; EC 3.4.16.4]
- B5D82_18980: NAD(P)/FAD-dependent oxidoreductase [K03885; EC 1.6.5.9]
- mrcB (B5D82_11525): penicillin-binding protein 1B [K05365; EC 2.4.99.28, 3.4.16.4]
- B5D82_09055: penicillin-sensitive transpeptidase [K05366; EC 2.4.99.28, 3.4.16.4]
- mrdA (B5D82_02285): penicillin-binding protein 2 [K05515; EC 3.4.16.4]
- B5D82_02270: D-alanyl-D-alanine carboxypeptidase [K07258; EC 3.4.16.4]

[Modules complete in this genome]
- Valine/isoleucine biosynthesis, pyruvate => valine / 2-oxobutanoate => isoleucine (M00019)
- Serine biosynthesis, glycerate-3P => serine (M00020)
- Cysteine biosynthesis, serine => cysteine (M00021)
- Shikimate pathway, phosphoenolpyruvate + erythrose-4P => chorismate (M00022)
- Tryptophan biosynthesis, chorismate => tryptophan (M00023)
- Riboflavin biosynthesis, plants and bacteria, GTP => riboflavin/FMN/FAD (M00125)
- Tetrahydrofolate biosynthesis, GTP => THF (M00126)
- Histidine biosynthesis, PRPP => histidine (M00026)
- Ornithine biosynthesis, glutamate => ornithine (M00028)
- De novo purine biosynthesis, PRPP + glutamine => IMP (M00048)
- Adenine ribonucleotide biosynthesis, IMP => ADP,ATP (M00049)
- Guanine ribonucleotide biosynthesis, IMP => GDP,GTP (M00050)
- Pyrimidine ribonucleotide biosynthesis, UMP => UDP/UTP,CDP/CTP (M00052)
- Cytochrome c oxidase, cbb3-type (M00156)
- Polyamine biosynthesis, arginine => ornithine => putrescine (M00134)
- Deoxyribonucleotide biosynthesis, ADP/GDP/CDP/UDP => dATP/dGTP/dCTP/dUTP (M00053)
- Leucine degradation, leucine => acetoacetate + acetyl-CoA (M00036)
- beta-Oxidation, acyl-CoA synthesis (M00086)
- Polyamine biosynthesis, arginine => agmatine => putrescine => spermidine (M00133)
- CMP-KDO biosynthesis, ribulose-5P => CMP-KDO (M00063)
- Histidine degradation, histidine => N-formiminoglutamate => glutamate (M00045)
- Succinate dehydrogenase, prokaryotes (M00149)
- Citrate cycle, first carbon oxidation, oxaloacetate => 2-oxoglutarate (M00010)
- Citrate cycle, second carbon oxidation, 2-oxoglutarate => oxaloacetate (M00011)
- Glyoxylate cycle (M00012)
- Glycolysis, core module involving three-carbon compounds (M00002)
- Gluconeogenesis, oxaloacetate => fructose-6P (M00003)
- Pentose phosphate pathway (Pentose phosphate cycle) (M00004)
- PRPP biosynthesis, ribose-5P => PRPP (M00005)
- Pentose phosphate pathway, oxidative phase, glucose-6P => ribulose-5P (M00006)
- Glycolysis (Embden-Meyerhof pathway), glucose => pyruvate (M00001)
- NAD biosynthesis, aspartate => quinolinate => NAD (M00115)
- Ubiquinone biosynthesis, prokaryotes, chorismate (+ polyprenyl-PP) => ubiquinol (M00117)
- Glutathione biosynthesis, glutamate => glutathione (M00118)
- Pentose phosphate pathway, non-oxidative phase, fructose-6P => ribose-5P (M00007)
- Entner-Doudoroff pathway, glucose-6P => glyceraldehyde-3P + pyruvate (M00008)
- Citrate cycle (TCA cycle, Krebs cycle) (M00009)
- Proline biosynthesis, glutamate => proline (M00015)
- Lysine biosynthesis, succinyl-DAP pathway, aspartate => lysine (M00016)
- Methionine biosynthesis, aspartate => homoserine => methionine (M00017)
- Threonine biosynthesis, aspartate => homoserine => threonine (M00018)
- Coenzyme A biosynthesis, pantothenate => CoA (M00120)
- Heme biosynthesis, plants and bacteria, glutamate => heme (M00121)
- Cobalamin biosynthesis, cobyrinate a,c-diamide => cobalamin (M00122)
- Biotin biosynthesis, pimeloyl-ACP/CoA => biotin (M00123)
- Pyridoxal phosphate biosynthesis, erythrose-4P => pyridoxal-P (M00124)
- Assimilatory sulfate reduction, sulfate => H2S (M00176)
- Cytochrome bc1 complex respiratory unit (M00151)
- Cytochrome c oxidase, prokaryotes (M00155)
- UDP-Glc biosynthesis, Glc => UDP-Glc (M00549)
- Betaine biosynthesis, choline => betaine (M00555)
- Glycine cleavage system (M00621)
- Galactose degradation, Leloir pathway, galactose => alpha-D-glucose-1P (M00632)
- UDP-Gal biosynthesis, Gal => UDP-Gal (M00554)
- Dissimilatory nitrate reduction, nitrate => ammonia (M00530)
- Isoleucine biosynthesis, threonine => 2-oxobutanoate => isoleucine (M00570)
- F-type ATPase, prokaryotes and chloroplasts (M00157)
- Leucine biosynthesis, 2-oxoisovalerate => 2-oxoisocaproate (M00432)
- Fatty acid biosynthesis, initiation (M00082)
- Fatty acid biosynthesis, elongation (M00083)
- CAM (Crassulacean acid metabolism), dark (M00168)
- Pyruvate oxidation, pyruvate => acetyl-CoA (M00307)
- beta-Oxidation (M00087)
- Phosphatidylethanolamine (PE) biosynthesis, PA => PS => PE (M00093)
- Arginine biosynthesis, ornithine => arginine (M00844)
- Siroheme biosynthesis, glutamyl-tRNA => siroheme (M00846)
- Glycogen degradation, glycogen => glucose-6P (M00855)
- dTDP-L-Rha biosynthesis, Glc-1P => dTDP-L-Rha (M00793)
- Glycogen biosynthesis, glucose-1P => glycogen/starch (M00854)
- Lipoic acid biosynthesis, plants and bacteria, octanoyl-ACP => dihydrolipoyl-E2/H (M00881)
- Molybdenum cofactor biosynthesis, GTP => molybdenum cofactor (M00880)
- Proline degradation, proline => glutamate (M00970)
- Guanine ribonucleotide degradation, GMP => Urate (M00959)
- UDP-GlcNAc biosynthesis, prokaryotes, Fru-6P => UDP-GlcNAc (M00909)
- Adenine ribonucleotide degradation, AMP => Urate (M00958)
- UDP-MurNAc biosynthesis, Fru-6P => UDP-MurNAc (M00995)
- GDP-L-Fuc biosynthesis, GDP-Man => GDP-L-Fuc (M01016)
- UDP-GalNAcA biosynthesis, UDP-GlcNAc => UDP-GalNAcA (M01036)
- UDP-MurNAc biosynthesis, anhMurNAc => UDP-MurNAc (M00996)
- Methylcitrate cycle (M00982)
- GDP-Man biosynthesis, Fru-6P => GDP-Man (M01000)

[Related pathways]
- Glycolysis / Gluconeogenesis; Citrate cycle (TCA cycle); Pentose phosphate pathway; Pentose and glucuronate interconversions; Fructose and mannose metabolism; Galactose metabolism; Ascorbate and aldarate metabolism; Fatty acid biosynthesis; Fatty acid degradation; Secondary bile acid biosynthesis; Ubiquinone and other terpenoid-quinone biosynthesis; Oxidative phosphorylation; Arginine biosynthesis; Purine metabolism; Pyrimidine metabolism; Alanine, aspartate and glutamate metabolism; Glycine, serine and threonine metabolism; Monobactam biosynthesis; Cysteine and methionine metabolism; Valine, leucine and isoleucine degradation; Valine, leucine and isoleucine biosynthesis; Lysine biosynthesis; Lysine degradation; Arginine and proline metabolism; Carbapenem biosynthesis; Histidine metabolism; Tyrosine metabolism; Phenylalanine metabolism; Chlorocyclohexane and chlorobenzene degradation; Benzoate degradation; Fluorobenzoate degradation; Tryptophan metabolism; Phenylalanine, tyrosine and tryptophan biosynthesis; Novobiocin biosynthesis; beta-Alanine metabolism; Taurine and hypotaurine metabolism; Selenocompound metabolism; Cyanoamino acid metabolism; D-Amino acid metabolism; Glutathione metabolism; Starch and sucrose metabolism; Other glycan degradation; Amino sugar and nucleotide sugar metabolism; Streptomycin biosynthesis; Polyketide sugar unit biosynthesis; Acarbose and validamycin biosynthesis; Lipopolysaccharide biosynthesis; O-Antigen nucleotide sugar biosynthesis; O-Antigen repeat unit biosynthesis; Exopolysaccharide biosynthesis; Peptidoglycan biosynthesis; Teichoic acid biosynthesis; Glycerolipid metabolism; Inositol phosphate metabolism; Glycerophospholipid metabolism; alpha-Linolenic acid metabolism; Pyruvate metabolism; Dioxin degradation; Xylene degradation; Toluene degradation; Chloroalkane and chloroalkene degradation; Naphthalene degradation; Aminobenzoate degradation; Glyoxylate and dicarboxylate metabolism; Nitrotoluene degradation; Propanoate metabolism; Styrene degradation; Butanoate metabolism; C5-Branched dibasic acid metabolism; One carbon pool by folate; Methane metabolism; Carbon fixation by Calvin cycle; Other carbon fixation pathways; Thiamine metabolism; Riboflavin metabolism; Vitamin B6 metabolism; Nicotinate and nicotinamide metabolism; Pantothenate and CoA biosynthesis; Biotin metabolism; Lipoic acid metabolism; Folate biosynthesis; Porphyrin metabolism; Terpenoid backbone biosynthesis; Pinene, camphor and geraniol degradation; Nitrogen metabolism; Sulfur metabolism; Caprolactam degradation; Degradation of flavonoids; Steroid degradation; Biosynthesis of various plant secondary metabolites; Biosynthesis of unsaturated fatty acids
